One subsystem of AGORA 1.03 Escherichia coli str. K-12 substr. MG1655, a genome-scale metabolic model of Escherichia coli str. K-12 substr. MG1655: 247 reactions and 240 genes (part 2 of 2).

reaction | equation | compartment | EC | gene rule | PMID
Glycyl-L-glutamate transport via ABC system | ATP [cytosol] + Glycyl-L-glutamate [extracellular space] + Water [cytosol] => ADP [cytosol] + Glycyl-L-glutamate [cytosol] + proton [cytosol] + hydrogenphosphate [cytosol] | several | - | (511145.12.peg.1293 and 511145.12.peg.1295 and 511145.12.peg.1296 and 511145.12.peg.1297) or 511145.12.peg.1554 or 511145.12.peg.2267 or 511145.12.peg.3657 or 511145.12.peg.463 or 511145.12.peg.857 | -
Transport of Glycylleucine by the Apical Pept1 Amino Acid Transporters | Glycylleucine [extracellular space] + proton [extracellular space] => Glycylleucine [cytosol] + proton [cytosol] | several | - | (511145.12.peg.1293 and 511145.12.peg.1295 and 511145.12.peg.1296 and 511145.12.peg.1297) or 511145.12.peg.1554 or 511145.12.peg.2267 or 511145.12.peg.3657 or 511145.12.peg.463 or 511145.12.peg.857 | -
Glycyl-L-methionine transport via ABC system | ATP [cytosol] + Glycyl-L-methionine [extracellular space] + Water [cytosol] => ADP [cytosol] + Glycyl-L-methionine [cytosol] + proton [cytosol] + hydrogenphosphate [cytosol] | several | - | (511145.12.peg.1293 and 511145.12.peg.1295 and 511145.12.peg.1296 and 511145.12.peg.1297) or 511145.12.peg.1554 or 511145.12.peg.2267 or 511145.12.peg.3657 or 511145.12.peg.463 or 511145.12.peg.857 | -
Glycyl-L-phenylalanine transport via ABC system | ATP [cytosol] + Glycylphenylalanine [extracellular space] + Water [cytosol] => ADP [cytosol] + Glycylphenylalanine [cytosol] + proton [cytosol] + hydrogenphosphate [cytosol] | several | - | (511145.12.peg.1293 and 511145.12.peg.1295 and 511145.12.peg.1296 and 511145.12.peg.1297) or 511145.12.peg.1554 or 511145.12.peg.2267 or 511145.12.peg.3657 or 511145.12.peg.463 or 511145.12.peg.857 | -
Glycyl-L-proline transport via ABC system | ATP [cytosol] + Glycylproline [extracellular space] + Water [cytosol] => ADP [cytosol] + Glycylproline [cytosol] + proton [cytosol] + hydrogenphosphate [cytosol] | several | - | (511145.12.peg.1293 and 511145.12.peg.1295 and 511145.12.peg.1296 and 511145.12.peg.1297) or 511145.12.peg.1554 or 511145.12.peg.2267 or 511145.12.peg.3657 or 511145.12.peg.463 or 511145.12.peg.857 | -
Glycyl-L-tyrosine transport via ABC system | ATP [cytosol] + Glycyl-L-tyrosine [extracellular space] + Water [cytosol] => ADP [cytosol] + Glycyl-L-tyrosine [cytosol] + proton [cytosol] + hydrogenphosphate [cytosol] | several | - | (511145.12.peg.1293 and 511145.12.peg.1295 and 511145.12.peg.1296 and 511145.12.peg.1297) or 511145.12.peg.1554 or 511145.12.peg.2267 or 511145.12.peg.3657 or 511145.12.peg.463 or 511145.12.peg.857 | -
Glycine Reversible Transport via Proton Symport | Glycine [extracellular space] + proton [extracellular space] <=> Glycine [cytosol] + proton [cytosol] | several | - | 511145.12.peg.1877 or 511145.12.peg.4340 or 511145.12.peg.6 | -
Guanosine Transport in via Proton Symport Reversible | Guanosine [extracellular space] + proton [extracellular space] <=> Guanosine [cytosol] + proton [cytosol] | several | - | 511145.12.peg.3060 | -
H2O Transport via Diffusion | Water [extracellular space] <=> Water [cytosol] | several | - | - | -
h2s transport (diffusion) | Hydrogen sulfide [extracellular space] <=> Hydrogen sulfide [cytosol] | several | - | - | -
hydrogen transport | Hydrogen [cytosol] <=> Hydrogen [extracellular space] | several | - | - | -
Hexadecanoate transport via proton symport | proton [extracellular space] + Hexadecanoate (n-C16:0) [extracellular space] => proton [cytosol] + Hexadecanoate (n-C16:0) [cytosol] | several | - | 511145.12.peg.2440 | -
Fatty Acid Transport via Diffusion | Hexadecanoate (n-C16:0) [extracellular space] <=> Hexadecanoate (n-C16:0) [cytosol] | several | - | - | -
hexanesulfonate transport via ABC system | ATP [cytosol] + Water [cytosol] + hexanesulfonate [extracellular space] => ADP [cytosol] + proton [cytosol] + hexanesulfonate [cytosol] + hydrogenphosphate [cytosol] | several | - | 511145.12.peg.967 and 511145.12.peg.968 and 511145.12.peg.970 | -
Mercury (Hg+2) ABC transporter | ATP [cytosol] + Water [cytosol] + Hg2+ [cytosol] => ADP [cytosol] + proton [cytosol] + Hg2+ [extracellular space] + hydrogenphosphate [cytosol] | several | - | 511145.12.peg.3568 or 511145.12.peg.505 | -
L-histidine transport via ABC system | ATP [cytosol] + Water [cytosol] + L-histidine [extracellular space] => ADP [cytosol] + proton [cytosol] + L-histidine [cytosol] + hydrogenphosphate [cytosol] | several | 3.6.3.21 | 511145.12.peg.2401 and 511145.12.peg.2402 and 511145.12.peg.2403 and 511145.12.peg.2404 | -
3- (3-Hydroxyphenyl)Propionate Transport via Proton Symport, Reversible into Caco 2 Cells | 3-(3-hydroxy-phenyl)propionate [extracellular space] + proton [extracellular space] <=> 3-(3-hydroxy-phenyl)propionate [cytosol] + proton [cytosol] | several | - | - | -
Hypoxanthine transport irreversible | Hypoxanthine [extracellular space] => Hypoxanthine [cytosol] | several | - | 511145.12.peg.2977 or 511145.12.peg.3786 or 511145.12.peg.3837 | -
L-idonate transport via proton symport, reversible | proton [extracellular space] + L-Idonate [extracellular space] <=> proton [cytosol] + L-Idonate [cytosol] | several | 3.6.3 | 511145.12.peg.4396 | -
L-isoleucine transport via ABC system | ATP [cytosol] + Water [cytosol] + L-isoleucine [extracellular space] => ADP [cytosol] + proton [cytosol] + L-isoleucine [cytosol] + hydrogenphosphate [cytosol] | several | - | 511145.12.peg.3552 and 511145.12.peg.3553 and 511145.12.peg.3554 and 511145.12.peg.3555 and 511145.12.peg.3559 | -
L-isoleucine reversible transport via proton symport | proton [extracellular space] + L-isoleucine [extracellular space] <=> proton [cytosol] + L-isoleucine [cytosol] | several | - | 511145.12.peg.417 | -
Indole transport via proton symport, reversible | proton [extracellular space] + Indole [extracellular space] <=> proton [cytosol] + Indole [cytosol] | several | - | - | -
Inosine Transport in via Proton Symport, Reversible | proton [extracellular space] + Inosine [extracellular space] <=> proton [cytosol] + Inosine [cytosol] | several | - | 511145.12.peg.2490 or 511145.12.peg.3060 | -
isethionate transport via ABC system | ATP [cytosol] + Water [cytosol] + Isethionic acid [extracellular space] => ADP [cytosol] + proton [cytosol] + Isethionic acid [cytosol] + hydrogenphosphate [cytosol] | several | - | 511145.12.peg.967 and 511145.12.peg.968 and 511145.12.peg.970 | -
lactose transport via ABC system (import) | ATP [cytosol] + Water [cytosol] + Lactose [extracellular space] => ADP [cytosol] + proton [cytosol] + Lactose [cytosol] + hydrogenphosphate [cytosol] | several | - | - | -
Lactose transport via proton symport | proton [extracellular space] + Lactose [extracellular space] <=> proton [cytosol] + Lactose [cytosol] | several | - | 511145.12.peg.351 | -
L-cysteate transport via ABC system | L-cysteate(1-) [extracellular space] + ATP [cytosol] + Water [cytosol] => L-cysteate(1-) [cytosol] + ADP [cytosol] + proton [cytosol] + hydrogenphosphate [cytosol] | several | - | 511145.12.peg.967 and 511145.12.peg.968 and 511145.12.peg.970 | -
L-leucine transport via ABC system | ATP [cytosol] + Water [cytosol] + L-leucine [extracellular space] => ADP [cytosol] + proton [cytosol] + L-leucine [cytosol] + hydrogenphosphate [cytosol] | several | - | 511145.12.peg.3552 and 511145.12.peg.3553 and 511145.12.peg.3554 and 511145.12.peg.3555 and 511145.12.peg.3556 and 511145.12.peg.3559 | -
L-leucine reversible transport via proton symport | proton [extracellular space] + L-leucine [extracellular space] <=> proton [cytosol] + L-leucine [cytosol] | several | - | 511145.12.peg.417 | -
L-Lactate Reversible Transport via Proton Symport | proton [extracellular space] + (S)-lactate [extracellular space] <=> proton [cytosol] + (S)-lactate [cytosol] | several | - | 511145.12.peg.3722 | -
na1[c]/malate symporter | (S)-malate(2-) [extracellular space] + Sodium [extracellular space] <=> (S)-malate(2-) [cytosol] + Sodium [cytosol] | several | - | 511145.12.peg.796 | -
maltohexaose transport via ABC system | ATP [cytosol] + Water [cytosol] + Maltohexaose [extracellular space] => ADP [cytosol] + proton [cytosol] + Maltohexaose [cytosol] + hydrogenphosphate [cytosol] | several | - | 511145.12.peg.3843 or (511145.12.peg.4147 and 511145.12.peg.4148 and 511145.12.peg.4149 and 511145.12.peg.4150 and 511145.12.peg.4151) | -
Maltotriose transport via ABC system | ATP [cytosol] + Water [cytosol] + maltotriose [extracellular space] => ADP [cytosol] + proton [cytosol] + maltotriose [cytosol] + hydrogenphosphate [cytosol] | several | 3.6.3 | 511145.12.peg.3843 or (511145.12.peg.4147 and 511145.12.peg.4148 and 511145.12.peg.4149 and 511145.12.peg.4150 and 511145.12.peg.4151) | -
maltose transport via ABC system | ATP [cytosol] + Water [cytosol] + Maltose [extracellular space] => ADP [cytosol] + proton [cytosol] + Maltose [cytosol] + hydrogenphosphate [cytosol] | several | 3.6.3.19 | (511145.12.peg.1374 and 511145.12.peg.1375) or 511145.12.peg.3843 or (511145.12.peg.4147 and 511145.12.peg.4148 and 511145.12.peg.4149 and 511145.12.peg.4150 and 511145.12.peg.4151) | -
maltose transport via PEP:Pyr PTS | Maltose [extracellular space] + Phosphoenolpyruvate [cytosol] => Maltose 6-phosphate [cytosol] + pyruvate [cytosol] | several | - | (511145.12.peg.1692 and 511145.12.peg.2481) or (511145.12.peg.1692 and 511145.12.peg.2510) or (511145.12.peg.1692 and 511145.12.peg.4069) or (511145.12.peg.2481 and 511145.12.peg.2510 and 511145.12.peg.3804 and 511145.12.peg.3805 and 511145.12.peg.4069) or (511145.12.peg.2481 and 511145.12.peg.3804 and 511145.12.peg.3805) or (511145.12.peg.2510 and 511145.12.peg.3804 and 511145.12.peg.3805) or (511145.12.peg.3804 and 511145.12.peg.3805 and 511145.12.peg.4069) or 511145.12.peg.3843 or 511145.12.peg.4151 | -
L malate transport in via proton symport | proton [extracellular space] + (S)-malate(2-) [extracellular space] => proton [cytosol] + (S)-malate(2-) [cytosol] | several | - | 511145.12.peg.796 | -
Mannose-6-phosphate transport via phosphate antiport | D-Mannose 6-phosphate [extracellular space] + 2 hydrogenphosphate [cytosol] => D-Mannose 6-phosphate [cytosol] + 2 hydrogenphosphate [extracellular space] | several | - | 511145.12.peg.3788 | -
mannotriose transport via ABC transporter | ATP [cytosol] + Water [cytosol] + mannotriose (beta-1,4) [extracellular space] => ADP [cytosol] + proton [cytosol] + mannotriose (beta-1,4) [cytosol] + hydrogenphosphate [cytosol] | several | - | - | -
mannose transport via ABC transporter | ATP [cytosol] + Water [cytosol] + D-Mannose [extracellular space] => ADP [cytosol] + proton [cytosol] + D-Mannose [cytosol] + hydrogenphosphate [cytosol] | several | - | - | -
D-mannose transport via PEP:Pyr PTS | D-Mannose [extracellular space] + Phosphoenolpyruvate [cytosol] => D-Mannose 6-phosphate [cytosol] + pyruvate [cytosol] | several | - | (511145.12.peg.1894 and 511145.12.peg.1895 and 511145.12.peg.1896 and 511145.12.peg.4069) or (511145.12.peg.1894 and 511145.12.peg.1895 and 511145.12.peg.2481) or (511145.12.peg.1894 and 511145.12.peg.1895 and 511145.12.peg.2510) | -
melibiose transport via ABC system (import) | ATP [cytosol] + Water [cytosol] + Melibiose [extracellular space] => ADP [cytosol] + proton [cytosol] + Melibiose [cytosol] + hydrogenphosphate [cytosol] | several | - | - | -
Melibiose transport in via symport, reversible | proton [extracellular space] + Melibiose [extracellular space] <=> proton [cytosol] + Melibiose [cytosol] | several | - | 511145.12.peg.4251 | -
L-methionyl-L-alanine transport via ABC system | ATP [cytosol] + Water [cytosol] + L-methionyl-L-alanine [extracellular space] => ADP [cytosol] + proton [cytosol] + L-methionyl-L-alanine [cytosol] + hydrogenphosphate [cytosol] | several | - | (511145.12.peg.1293 and 511145.12.peg.1295 and 511145.12.peg.1296 and 511145.12.peg.1297) or 511145.12.peg.1554 or 511145.12.peg.2267 or 511145.12.peg.3657 or 511145.12.peg.463 or 511145.12.peg.857 | -
D-methionine transport via ABC system | ATP [cytosol] + Water [cytosol] + D-Methionine [extracellular space] => ADP [cytosol] + proton [cytosol] + D-Methionine [cytosol] + hydrogenphosphate [cytosol] | several | - | (511145.12.peg.205 and 511145.12.peg.206) or (511145.12.peg.206 and 511145.12.peg.3781) | -
L-methionine S-oxide transport via ABC system | ATP [cytosol] + Water [cytosol] + L-Methionine Sulfoxide [extracellular space] => ADP [cytosol] + proton [cytosol] + L-Methionine Sulfoxide [cytosol] + hydrogenphosphate [cytosol] | several | - | (511145.12.peg.205 and 511145.12.peg.206) or (511145.12.peg.206 and 511145.12.peg.3781) | -
L-methionine-S-oxide reductase, reversible | L-Methionine Sulfoxide + Reduced thioredoxin <=> Water + L-methionine + Oxidized thioredoxin | cytosol | - | 511145.12.peg.4351 | -
L-methionine R-oxide transport via ABC system | ATP [cytosol] + Water [cytosol] + L-methionine-R-sulfoxide [extracellular space] => ADP [cytosol] + proton [cytosol] + L-methionine-R-sulfoxide [cytosol] + hydrogenphosphate [cytosol] | several | - | (511145.12.peg.205 and 511145.12.peg.206) or (511145.12.peg.206 and 511145.12.peg.3781) | -
L-methionine transport via ABC system | ATP [cytosol] + Water [cytosol] + L-methionine [extracellular space] => ADP [cytosol] + proton [cytosol] + L-methionine [cytosol] + hydrogenphosphate [cytosol] | several | - | (511145.12.peg.205 and 511145.12.peg.206) or (511145.12.peg.206 and 511145.12.peg.3781) | -
mannitol transport via PEP:Pyr PTS | D-Mannitol [extracellular space] + Phosphoenolpyruvate [cytosol] => D-Mannitol 1-phosphate [cytosol] + pyruvate [cytosol] | several | - | (511145.12.peg.2481 and 511145.12.peg.3717) or (511145.12.peg.2510 and 511145.12.peg.3717) or (511145.12.peg.3717 and 511145.12.peg.4069) | -
manganese transport in via proton symport | proton [extracellular space] + Mn2+ [extracellular space] => proton [cytosol] + Mn2+ [cytosol] | several | - | 511145.12.peg.2489 | -
MOPS transport via ABC system | ATP [cytosol] + Water [cytosol] + 3-(n-Morpholino)Propanesulfonic Acid [extracellular space] => ADP [cytosol] + proton [cytosol] + 3-(n-Morpholino)Propanesulfonic Acid [cytosol] + hydrogenphosphate [cytosol] | several | - | 511145.12.peg.967 and 511145.12.peg.968 and 511145.12.peg.970 | -
methanesulfonate transport via ABC system (periplasm) | ATP [cytosol] + Water [cytosol] + methanesulfonate [extracellular space] => ADP [cytosol] + proton [cytosol] + methanesulfonate [cytosol] + hydrogenphosphate [cytosol] | several | - | 511145.12.peg.967 and 511145.12.peg.968 and 511145.12.peg.970 | -
Nicotinic acid transport by proton symport reversible | proton [cytosol] + Nicotinate [cytosol] <=> proton [extracellular space] + Nicotinate [extracellular space] | several | - | - | -
sodium transport out via proton antiport | proton [extracellular space] + Sodium [cytosol] => proton [cytosol] + Sodium [extracellular space] | several | - | 511145.12.peg.16 | -
Transport of Ammonium ion | Ammonium [extracellular space] <=> Ammonium [cytosol] | several | - | 511145.12.peg.470 | -
NMN permease | NMN [extracellular space] => NMN [cytosol] | several | - | 511145.12.peg.776 | -
nitrate transport in via proton symport | proton [extracellular space] + Nitrate [extracellular space] => proton [cytosol] + Nitrate [cytosol] | several | - | 511145.12.peg.1275 or 511145.12.peg.1535 | -
O2 Transport (Diffusion) | O2 [extracellular space] <=> O2 [cytosol] | several | - | - | -
Octadecanoate transport via proton symport | proton [extracellular space] + octadecanoate (n-C18:0) [extracellular space] => proton [cytosol] + octadecanoate (n-C18:0) [cytosol] | several | - | 511145.12.peg.2440 | -
Fatty Acid Transport via Diffusion | octadecanoate (n-C18:0) [extracellular space] <=> octadecanoate (n-C18:0) [cytosol] | several | - | - | -
phenylacetate transport in via proton symporter | proton [extracellular space] + phenylacetate [extracellular space] <=> proton [cytosol] + phenylacetate [cytosol] | several | - | - | -
Lead (Pb+2) ABC transporter | ATP [cytosol] + Water [cytosol] + Lead [cytosol] => ADP [cytosol] + proton [cytosol] + Lead [extracellular space] + hydrogenphosphate [cytosol] | several | - | 511145.12.peg.3568 or 511145.12.peg.505 | -
L-phenylalanine reversible transport via proton symport | proton [extracellular space] + L-phenylalanine [extracellular space] <=> proton [cytosol] + L-phenylalanine [cytosol] | several | - | 511145.12.peg.114 and 511145.12.peg.600 | -
phosphate transport via ABC system | ATP [cytosol] + Water [cytosol] + hydrogenphosphate [extracellular space] => ADP [cytosol] + proton [cytosol] + 2 hydrogenphosphate [cytosol] | several | 3.6.3.27 | 511145.12.peg.3849 and 511145.12.peg.3850 and 511145.12.peg.3851 and 511145.12.peg.3852 | -
Transport of Orthophosphate | proton [extracellular space] + hydrogenphosphate [extracellular space] <=> proton [cytosol] + hydrogenphosphate [cytosol] | several | - | 511145.12.peg.3082 or 511145.12.peg.3594 | -
PIt7ir | 3 Sodium [extracellular space] + hydrogenphosphate [extracellular space] => 3 Sodium [cytosol] + hydrogenphosphate [cytosol] | several | - | 511145.12.peg.4133 | -
Pantothenate sodium symporter | Sodium [extracellular space] + (R)-Pantothenate [extracellular space] => Sodium [cytosol] + (R)-Pantothenate [cytosol] | several | - | 511145.12.peg.3357 | -
Diphosphate export via proton symport | proton [cytosol] + Diphosphate [cytosol] => proton [extracellular space] + Diphosphate [extracellular space] | several | - | 511145.12.peg.3082 or 511145.12.peg.3594 | -
3-phenylpropionate transport via proton symport, reversible | proton [extracellular space] + Phenylpropanoate [extracellular space] <=> proton [cytosol] + Phenylpropanoate [cytosol] | several | - | 511145.12.peg.2637 | -
Transport of Pyridoxamine via Diffusion | Pyridoxamine [extracellular space] <=> Pyridoxamine [cytosol] | several | - | 511145.12.peg.1691 or 511145.12.peg.2497 | -
Transport of Pyridoxine via Diffusion | Pyridoxine [extracellular space] <=> Pyridoxine [cytosol] | several | - | 511145.12.peg.1691 or 511145.12.peg.2497 | -
Transport of Pyridoxal | Pyridoxal [extracellular space] <=> Pyridoxal [cytosol] | several | - | 511145.12.peg.1691 or 511145.12.peg.2497 | -
L-rhamnose transport via proton symport | proton [extracellular space] + L-Rhamnose [extracellular space] <=> proton [cytosol] + L-Rhamnose [cytosol] | several | - | 511145.12.peg.4023 | -
salicin transport via PEP:Pyr PTS | Phosphoenolpyruvate [cytosol] + Salicin [extracellular space] => pyruvate [cytosol] + Salicin 6-phosphate [cytosol] | several | - | (511145.12.peg.2481 and 511145.12.peg.3845) or (511145.12.peg.2510 and 511145.12.peg.3845) or (511145.12.peg.3845 and 511145.12.peg.4069) | -
D sorbitol transport via PEPPyr PTS | Phosphoenolpyruvate [cytosol] + D-glucitol [extracellular space] => pyruvate [cytosol] + D-Sorbitol 6-phosphate [cytosol] | several | - | (511145.12.peg.2481 and 511145.12.peg.2793 and 511145.12.peg.2794 and 511145.12.peg.2795) or (511145.12.peg.2510 and 511145.12.peg.2793 and 511145.12.peg.2794 and 511145.12.peg.2795) or (511145.12.peg.2793 and 511145.12.peg.2794 and 511145.12.peg.2795 and 511145.12.peg.4069) | -
L-serine reversible transport via proton symport | proton [extracellular space] + L-serine [extracellular space] <=> proton [cytosol] + L-serine [cytosol] | several | - | 511145.12.peg.2896 or 511145.12.peg.2943 or 511145.12.peg.3205 or 511145.12.peg.3651 or 511145.12.peg.4340 | -
spermidine transport via ABC system | ATP [cytosol] + Water [cytosol] + Spermidine [extracellular space] => ADP [cytosol] + proton [cytosol] + hydrogenphosphate [cytosol] + Spermidine [cytosol] | several | 3.6.3.31 | (511145.12.peg.1169 and 511145.12.peg.1170 and 511145.12.peg.1171 and 511145.12.peg.1172 and 511145.12.peg.883 and 511145.12.peg.884 and 511145.12.peg.885) or (511145.12.peg.1505 and 511145.12.peg.1506 and 511145.12.peg.1507 and 511145.12.peg.1508 and 511145.12.peg.883 and 511145.12.peg.884 and 511145.12.peg.885) | -
sucrose transport via PEP:Pyr PTS | Phosphoenolpyruvate [cytosol] + Sucrose [extracellular space] => pyruvate [cytosol] + Sucrose 6-phosphate [cytosol] | several | - | (511145.12.peg.2481 and 511145.12.peg.2524) or (511145.12.peg.2510 and 511145.12.peg.2524) or (511145.12.peg.2524 and 511145.12.peg.4069) | -
sulfoacetate transport via ABC system | ATP [cytosol] + Water [cytosol] + sulfoacetate [extracellular space] => ADP [cytosol] + proton [cytosol] + hydrogenphosphate [cytosol] + sulfoacetate [cytosol] | several | - | 511145.12.peg.967 and 511145.12.peg.968 and 511145.12.peg.970 | -
taurine transport via ABC system | ATP [cytosol] + Water [cytosol] + Taurine [extracellular space] => ADP [cytosol] + proton [cytosol] + hydrogenphosphate [cytosol] + Taurine [cytosol] | several | 3.6.3.36 | (511145.12.peg.376 and 511145.12.peg.377 and 511145.12.peg.378) or (511145.12.peg.967 and 511145.12.peg.968 and 511145.12.peg.970) | -
Thymidine Transport in via Proton Symport Reversible | proton [extracellular space] + Thymidine [extracellular space] <=> proton [cytosol] + Thymidine [cytosol] | several | - | 511145.12.peg.2490 or 511145.12.peg.3060 | -
Thymidine Transport in via Sodium Symport | Sodium [extracellular space] + Thymidine [extracellular space] => Sodium [cytosol] + Thymidine [cytosol] | several | - | 511145.12.peg.2246 | -
thiamine transport via ABC system | ATP [cytosol] + Water [cytosol] + Thiamin [extracellular space] => ADP [cytosol] + proton [cytosol] + hydrogenphosphate [cytosol] + Thiamin [cytosol] | several | - | 511145.12.peg.68 and 511145.12.peg.69 and 511145.12.peg.70 | -
L-threonine reversible transport via proton symport | proton [extracellular space] + L-threonine [extracellular space] <=> proton [cytosol] + L-threonine [cytosol] | several | - | 511145.12.peg.3210 | -
trehalose transport via PEP:Pyr PTS | Phosphoenolpyruvate [cytosol] + Trehalose [extracellular space] => pyruvate [cytosol] + alpha,alpha-Trehalose 6-phosphate [cytosol] | several | 2.7.1.69 | (511145.12.peg.2481 and 511145.12.peg.4372) or (511145.12.peg.2510 and 511145.12.peg.4372) or (511145.12.peg.4069 and 511145.12.peg.4372) | -
L-tryptophan reversible transport via proton symport | proton [extracellular space] + L-tryptophan [extracellular space] <=> proton [cytosol] + L-tryptophan [cytosol] | several | - | 511145.12.peg.114 or 511145.12.peg.3256 or 511145.12.peg.3832 | -
thiosulfate transport via ABC system | ATP [cytosol] + Water [cytosol] + thiosulfate(2-) [extracellular space] => ADP [cytosol] + proton [cytosol] + hydrogenphosphate [cytosol] + thiosulfate(2-) [cytosol] | several | 3.6.3.25 | 511145.12.peg.2517 and 511145.12.peg.2520 | -
Tetradecanoate transport via proton symport | proton [extracellular space] + tetradecanoate (n-C14:0) [extracellular space] => proton [cytosol] + tetradecanoate (n-C14:0) [cytosol] | several | - | 511145.12.peg.2440 | -
Tetradecanoate (Transport) | tetradecanoate (n-C14:0) [extracellular space] <=> tetradecanoate (n-C14:0) [cytosol] | several | - | - | -
Tyramine transport in via proton symport reversible | proton [extracellular space] + tyraminium [extracellular space] <=> proton [cytosol] + tyraminium [cytosol] | several | - | - | -
L-tyrosine reversible transport via proton symport | proton [extracellular space] + L-tyrosine [extracellular space] <=> proton [cytosol] + L-tyrosine [cytosol] | several | - | 511145.12.peg.114 or 511145.12.peg.1990 | -
uracil transport in via proton symport | proton [extracellular space] + uracil [extracellular space] => proton [cytosol] + uracil [cytosol] | several | - | 511145.12.peg.1044 or 511145.12.peg.2593 | -
Urea Transport via Facilitate Diffusion | Urea [extracellular space] <=> Urea [cytosol] | several | - | - | -
uridine transport in via proton symport | proton [extracellular space] + Uridine [extracellular space] => proton [cytosol] + Uridine [cytosol] | several | - | 511145.12.peg.2490 or 511145.12.peg.3060 | -
Uridine Transport in via Sodium Symport | Sodium [extracellular space] + Uridine [extracellular space] => Sodium [cytosol] + Uridine [cytosol] | several | - | 511145.12.peg.2246 | -
L-valine transport via ABC system | ATP [cytosol] + Water [cytosol] + L-valine [extracellular space] => ADP [cytosol] + proton [cytosol] + hydrogenphosphate [cytosol] + L-valine [cytosol] | several | - | 511145.12.peg.3552 and 511145.12.peg.3553 and 511145.12.peg.3554 and 511145.12.peg.3555 and 511145.12.peg.3559 | -
L-valine reversible transport via proton symport | proton [extracellular space] + L-valine [extracellular space] <=> proton [cytosol] + L-valine [cytosol] | several | - | 511145.12.peg.417 | -
xanthine transport in via proton symport | proton [extracellular space] + Xanthine [extracellular space] => proton [cytosol] + Xanthine [cytosol] | several | - | 511145.12.peg.2980 or 511145.12.peg.3774 | -
Xanthosine transport via proton symport (periplasm) | proton [extracellular space] + xanthosine [extracellular space] <=> proton [cytosol] + xanthosine [cytosol] | several | - | 511145.12.peg.2499 | -
D-xylose transport via ABC system | ATP [cytosol] + Water [cytosol] + aldehydo-D-xylose [extracellular space] => ADP [cytosol] + proton [cytosol] + hydrogenphosphate [cytosol] + aldehydo-D-xylose [cytosol] | several | - | 511145.12.peg.3681 and 511145.12.peg.3682 and 511145.12.peg.3683 | -
D-Xylose Reversible Transport | aldehydo-D-xylose [extracellular space] <=> aldehydo-D-xylose [cytosol] | several | - | 511145.12.peg.274 or 511145.12.peg.2939 or 511145.12.peg.3036 or 511145.12.peg.3777 or 511145.12.peg.4146 | -
zinc transport via ABC system | ATP [cytosol] + Water [cytosol] + Zinc [extracellular space] => ADP [cytosol] + proton [cytosol] + hydrogenphosphate [cytosol] + Zinc [cytosol] | several | 3.6.3.5 | 511145.12.peg.1936 and 511145.12.peg.1937 and 511145.12.peg.1938 | -
Major Facilitator (Mfs) Tcdb:2.A.18.6.3 | L-glutamate(1-) [extracellular space] + Sodium [extracellular space] => L-glutamate(1-) [cytosol] + Sodium [cytosol] | several | - | 511145.12.peg.3773 | -
Major Facilitator(MFS) TCDB:2.A.1.14.6 | Chloride [extracellular space] <=> Chloride [cytosol] | several | - | 511145.12.peg.2487 | -
Copper transport via ABC system | ATP [cytosol] + Cu2+ [extracellular space] + Water [cytosol] => ADP [cytosol] + Cu2+ [cytosol] + proton [cytosol] + hydrogenphosphate [cytosol] | several | 3.6.3.4 | 511145.12.peg.3568 or 511145.12.peg.505 | -
Copper export via ATPase | ATP [cytosol] + Cu2+ [cytosol] + Water [cytosol] => ADP [cytosol] + Cu2+ [extracellular space] + proton [cytosol] + hydrogenphosphate [cytosol] | several | 3.6.3, 3.6.3.4 | 511145.12.peg.3568 or 511145.12.peg.505 | -
H+/K+ Gastric/Non-Gastric P-ATPase And ABC ATPase | ATP [cytosol] + Water [cytosol] + potassium [extracellular space] => ADP [cytosol] + proton [extracellular space] + potassium [cytosol] + hydrogenphosphate [cytosol] | several | 3.6.3.10, 3.6.3.12 | 511145.12.peg.726 and 511145.12.peg.727 and 511145.12.peg.728 | -
potassium transport via uniport reversible (facilitated diffusion) | potassium [extracellular space] <=> potassium [cytosol] | several | - | 511145.12.peg.483 or 511145.12.peg.835 | -
potassium proton antiporter irreversible | proton [extracellular space] + potassium [cytosol] => proton [cytosol] + potassium [extracellular space] | several | - | 511145.12.peg.1422 or 511145.12.peg.3383 or 511145.12.peg.3963 | -
magnesium transport via ABC system | ATP [cytosol] + Water [cytosol] + magnesium [extracellular space] => ADP [cytosol] + proton [cytosol] + magnesium [cytosol] + hydrogenphosphate [cytosol] | several | 3.6.3.2 | - | -
magnesium transport in/out via permease (no H+) | magnesium [cytosol] <=> magnesium [extracellular space] | several | - | 511145.12.peg.3932 | -
nitrite transport in via proton symport, irreversible | proton [extracellular space] + Nitrite [extracellular space] => proton [cytosol] + Nitrite [cytosol] | several | - | 511145.12.peg.1275 or 511145.12.peg.1535 | -
nitrate transport in via nitrite antiport | Nitrite [cytosol] + Nitrate [extracellular space] => Nitrite [extracellular space] + Nitrate [cytosol] | several | - | narK or narU | -
propionate transporter, irreversible | propionate [cytosol] => propionate [extracellular space] | several | - | - | -
propionate transport in via proton symport irreversible | proton [extracellular space] + propionate [extracellular space] => proton [cytosol] + propionate [cytosol] | several | - | - | -
Propionate transport via proton symport reversible | proton [cytosol] + propionate [cytosol] <=> proton [extracellular space] + propionate [extracellular space] | several | - | - | -
L-proline transport via ABC system | ATP [cytosol] + Water [cytosol] + L-proline [extracellular space] => ADP [cytosol] + proton [cytosol] + hydrogenphosphate [cytosol] + L-proline [cytosol] | several | - | 511145.12.peg.2769 and 511145.12.peg.2771 | -
L-Proline Reversible Transport via Proton Symport | proton [extracellular space] + L-proline [extracellular space] <=> proton [cytosol] + L-proline [cytosol] | several | - | 511145.12.peg.4242 | -
L-proline export via diffusion | L-proline [cytosol] => L-proline [extracellular space] | several | - | 511145.12.peg.4242 | -
Na+/Proline-L Symporter | Sodium [extracellular space] + L-proline [extracellular space] => Sodium [cytosol] + L-proline [cytosol] | several | - | 511145.12.peg.1055 | -
D-ribose transport out via ABC system | ATP [cytosol] + Water [cytosol] + D-ribose [cytosol] => ADP [cytosol] + proton [cytosol] + hydrogenphosphate [cytosol] + D-ribose [extracellular space] | several | - | 511145.12.peg.3873 and 511145.12.peg.3874 and 511145.12.peg.3875 and 511145.12.peg.3876 | -
D-ribose transport via ABC system | ATP [cytosol] + Water [cytosol] + D-ribose [extracellular space] => ADP [cytosol] + proton [cytosol] + hydrogenphosphate [cytosol] + D-ribose [cytosol] | several | 3.6.3.17 | 511145.12.peg.3873 and 511145.12.peg.3874 and 511145.12.peg.3875 and 511145.12.peg.3876 | -
sulfate transport in via proton symport | proton [extracellular space] + sulfate [extracellular space] <=> proton [cytosol] + sulfate [cytosol] | several | - | - | -
Active Transport | ATP [cytosol] + Water [cytosol] + sulfate [cytosol] => ADP [cytosol] + proton [cytosol] + hydrogenphosphate [cytosol] + sulfate [extracellular space] | several | - | 511145.12.peg.2507 or (511145.12.peg.2517 and 511145.12.peg.2518 and 511145.12.peg.2519 and 511145.12.peg.2520) | -

Subsystem: Transport, extracellular